A KEGG organism pathway
Organism: Bacillus thuringiensis serovar kurstaki HD-1 (Prokaryotes > Bacteria > Bacilli > Bacillus)
The steps and any description are KEGG's general ones. This genome's genes are matched to them by orthology.

## Reaction sequence 1
Step 1: 5-Phospho-alpha-D-ribose 1-diphosphate <=> 1-(5-Phospho-D-ribosyl)-ATP. 1-(5-Phospho-D-ribosyl)-ATP + Diphosphate <=> ATP + 5-Phospho-alpha-D-ribose 1-diphosphate (R01071, EC 2.4.2.17). Catalysed by ATP phosphoribosyltransferase: hisG (BTK_08320); ATP phosphoribosyltransferase regulatory subunit: hisZ (BTK_08315).
Step 2: 1-(5-Phospho-D-ribosyl)-ATP => Phosphoribosyl-AMP. 1-(5-Phospho-D-ribosyl)-ATP + H2O <=> Phosphoribosyl-AMP + Diphosphate (R04035, EC 3.6.1.31). Catalysed by phosphoribosyl-ATP pyrophosphohydrolase: hisE (BTK_08355).
Step 3: Phosphoribosyl-AMP => 5-(5-Phospho-D-ribosylaminoformimino)-1-(5-phosphoribosyl)-imidazole-4-carboxamide. Phosphoribosyl-AMP + H2O <=> 5-(5-Phospho-D-ribosylaminoformimino)-1-(5-phosphoribosyl)-imidazole-4-carboxamide (R04037, EC 3.5.4.19). Catalysed by phosphoribosyl-AMP cyclohydrolase: hisI (BTK_08350).
Step 4: 5-(5-Phospho-D-ribosylaminoformimino)-1-(5-phosphoribosyl)-imidazole-4-carboxamide <=> N-(5'-Phospho-D-1'-ribulosylformimino)-5-amino-1-(5''-phospho-D-ribosyl)-4-imidazolecarboxamide (R04640, EC 5.3.1.16). Catalysed by phosphoribosylformimino-5-aminoimidazole carboxamide ribotide isomerase: BTK_08340.
Step 5: N-(5'-Phospho-D-1'-ribulosylformimino)-5-amino-1-(5''-phospho-D-ribosyl)-4-imidazolecarboxamide => D-erythro-1-(Imidazol-4-yl)glycerol 3-phosphate. N-(5'-Phospho-D-1'-ribulosylformimino)-5-amino-1-(5''-phospho-D-ribosyl)-4-imidazolecarboxamide + L-Glutamine <=> D-erythro-1-(Imidazol-4-yl)glycerol 3-phosphate + 1-(5'-Phosphoribosyl)-5-amino-4-imidazolecarboxamide + L-Glutamate (R04558, EC 4.3.2.10). Catalysed by imidazole glycerol-phosphate synthase subunit HisF: BTK_08345; imidazole glycerol-phosphate synthase subunit HisH: hisH (BTK_08335).
Step 6: D-erythro-1-(Imidazol-4-yl)glycerol 3-phosphate => 3-(Imidazol-4-yl)-2-oxopropyl phosphate. D-erythro-1-(Imidazol-4-yl)glycerol 3-phosphate <=> 3-(Imidazol-4-yl)-2-oxopropyl phosphate + H2O (R03457, EC 4.2.1.19). Catalysed by imidazoleglycerol-phosphate dehydratase: hisB (BTK_08330).
Step 7: 3-(Imidazol-4-yl)-2-oxopropyl phosphate <=> L-Histidinol phosphate. L-Histidinol phosphate + 2-Oxoglutarate <=> 3-(Imidazol-4-yl)-2-oxopropyl phosphate + L-Glutamate (R03243, EC 2.6.1.9). Catalysed by histidinol-phosphate aminotransferase: BTK_08885, BTK_15005.
Step 8: L-Histidinol phosphate => L-Histidinol. L-Histidinol phosphate + H2O <=> L-Histidinol + Orthophosphate (R03013, EC 3.1.3.15). Catalysed by histidinol-phosphatase (PHP family): BTK_08360.
Step 9: L-Histidinol => L-Histidinal. L-Histidinol + NAD+ <=> L-Histidinal + NADH + H+ (R03012, EC 1.1.1.23). Catalysed by histidinol dehydrogenase: hisD (BTK_08325).
Step 10: L-Histidinal => L-Histidine. L-Histidinal + H2O + NAD+ <=> L-Histidine + NADH + H+ (R01163, EC 1.1.1.23). Catalysed by histidinol dehydrogenase: hisD.

## Reaction sequence 2 (genes listed for only part of it)
Step 1: L-Histidine => Urocanate. L-Histidine <=> Urocanate + Ammonia (R01168, EC 4.3.1.3). Catalysed by histidine ammonia-lyase: BTK_19380.
Step 2: Urocanate => 4-Imidazolone-5-propanoate. 4-Imidazolone-5-propanoate <=> Urocanate + H2O (R02914, EC 4.2.1.49). Catalysed by urocanate hydratase: BTK_19375.
Step 3: 4-Imidazolone-5-propanoate => N-Formimino-L-glutamate. 4-Imidazolone-5-propanoate + H2O <=> N-Formimino-L-glutamate (R02288, EC 3.5.2.7). Catalysed by imidazolonepropionase: BTK_19370.
Step 4: N-Formimino-L-glutamate => N-Formyl-L-glutamate. Reaction R02286. No gene is listed for this step.
Step 5: N-Formyl-L-glutamate => L-Glutamate. Reaction R00525. No gene is listed for this step.
* Alternative to steps 4-5: N-Formimino-L-glutamate => L-Glutamate. N-Formimino-L-glutamate + H2O <=> L-Glutamate + Formamide (R02285, EC 3.5.3.8). Catalysed by formiminoglutamase: BTK_19365.

## Further reactions
* Imidazole-4-acetaldehyde => Imidazole-4-acetate. Imidazole-4-acetaldehyde + NAD+ + H2O <=> Imidazole-4-acetate + NADH + H+ (R04065, EC 1.2.1.3). Catalysed by aldehyde dehydrogenase (NAD+): BTK_18820, BTK_15610, BTK_07720.
* N-Methylhistamine => Methylimidazole acetaldehyde. N-Methylhistamine + H2O + Oxygen <=> Methylimidazole acetaldehyde + Ammonia + Hydrogen peroxide (R04674, EC 1.4.3.4). Catalysed by monoamine oxidase: BTK_10555, BTK_11050.

The pathway described above: Histidine metabolism - Bacillus thuringiensis serovar kurstaki HD-1
KEGG pathway bthi00340
Class: Metabolism > Amino acid metabolism

## Modules complete in this genome
* Histidine biosynthesis, PRPP => histidine (M00026)
* Histidine degradation, histidine => N-formiminoglutamate => glutamate (M00045)
